Glyoxylate and dicarboxylate metabolism in Prevotella bryantii C21a
Subsystem of AGORA 1.03 Prevotella bryantii C21a, a genome-scale metabolic model of Prevotella bryantii C21a. It holds 3 reactions and 4 genes.

- ATP + D-glycerate → D-Glycerate 2-phosphate + ADP + proton in the cytosol. Glycerate Kinase (EC 2.7.1.165, 2.7.1.31), encoded by g.208709.CDS.1218.
- proton + (S)-lactaldehyde + Nicotinamide adenine dinucleotide - reduced ⇌ (S)-propane-1,2-diol + Nicotinamide adenine dinucleotide in the cytosol. lacaldehyde reductase (S-propane-1,2-diol forming) (EC 1.1.1.77), encoded by g.208709.CDS.1640 or g.208709.CDS.1640.
- 2-phosphonatoglycolate(3-) + Water → glycolate + hydrogenphosphate in the cytosol. Phosphoglycolate Phosphatase (EC 3.1.3.18), encoded by g.208709.CDS.1510 or g.208709.CDS.1088.